Alanine and aspartate metabolism in Clostridium perfringens E str JGS1987
Subsystem of AGORA2 Clostridium perfringens E str JGS1987, a genome-scale metabolic model of Clostridium perfringens E str JGS1987, version 2.01. It holds 9 reactions and 18 genes.

reaction | equation | compartment | EC | gene rule | PMID
Alanine glyoxylate aminotransferase (irreversible) | L-alanine + glyoxylate → Glycine + Pyruvate | cytosol | 2.6.1.44 | AC3_RS09195 and unknown gene | -
Alanine Racemase | L-alanine ⇌ D-alanine | cytosol | 5.1.1.1 | WP_003455853.1 or WP_003466536.1 or AC3_RS18170 or AC3_RS16365 | -
D-alanine--D-alanine ligase (EC 6.3.2.4) | 2 D-alanine + ATP → ADP + D-Alanyl-D-alanine + proton + hydrogenphosphate | cytosol | 6.3.2.4 | - | -
N-Acetyl-L-Aspartate Amidohydrolase | N-acetyl-L-aspartate(2-) + Water → Acetate + L-aspartate | cytosol | 3.5.1.15 | AC3_RS15235 | -
Argininosuccinate Synthase | L-aspartate + ATP + L-citrulline → AMP + N(omega)-(L-Arginino)succinate + proton + Diphosphate | cytosol | 6.3.4.5 | WP_003461602.1 or AC3_RS01870 | -
Argininosuccinate Lyase | N(omega)-(L-Arginino)succinate ⇌ L-arginine + Fumarate | cytosol | 4.3.2.1 | WP_003461664.1 or AC3_RS01875 | -
asparagine synthetase | L-aspartate + ATP + Ammonium → AMP + L-asparagine + proton + Diphosphate | cytosol | 6.3.1.1 | AC3_RS02730 | -
L-Asparagine Amidohydrolase / Cyanoamino Acid Metabolism / Nitrogen Metabolism Ec:3.5.1.1 Ec:3.5.1.38 | L-asparagine + Water → L-aspartate + Ammonium | cytosol | 3.5.1.38 | AC3_RS14670 or I6G60_RS06580 [WP_003458466.1] | -
Aspartate Transaminase | 2-Oxoglutarate + L-aspartate ⇌ L-glutamate + Oxaloacetate | cytosol | 2.6.1.1 | AC3_RS02830 or AC3_RS00915 or WP_003465781.1 or AC3_RS15805 or WP_003466725.1 | -